Fructose and mannose metabolism in an organism or community that the file does not name
Subsystem of test_model (AzizBenA/iABA974_SoF1_GEM), a genome-scale metabolic model of an organism or community that the file does not name. It holds 6 reactions and 4 genes.
The model file names no subsystems; reactions are grouped by the subsystem or pathway that their identifiers have in BiGG, VMH, KEGG or MetaCyc, so a group may be only a fragment of its pathway.

1. A6PAG
   ATP + D-Galactose => ADP + D-Galactose 6-phosphate + H+  (cytosol)

2. A6PAG2
   ATP + Beta D-Galactose => ADP + D-Galactose 6-phosphate + H+  (cytosol)

3. ABFPT2
   ATP + Beta-D-fructose => ADP + D-Fructose 6-phosphate + H+  (cytosol)

4. D Fructose 1 phosphate D glyceraldehyde 3 phosphate lyase (FBA2), EC 4.1.2.13
   D-Fructose 1-phosphate <=> Dihydroxyacetone phosphate + D-Glyceraldehyde  (cytosol)
   Genes: AAFOLC_04140 or AAFOLC_09475

5. Mannose 1 phosphate guanylyltransferase (MAN1PT), EC 2.7.7.13
   GTP + H+ + D-Mannose 1-phosphate => GDP-D-mannose + Diphosphate  (cytosol)
   Genes: AAFOLC_16495

6. D sorbitol dehydrogenase  D fructose producing (SBTD_D2), EC 1.1.1.14, 1.1.1.15
   NAD+ + D-Sorbitol => D-Fructose + H+ + NADH  (cytosol)
   Genes: AAFOLC_04685